NAD salvage pathway I (PNC VI cycle) in an organism or community that the file does not name
Subsystem of bin1 (pavan-kumar-s/community_modelling), a genome-scale metabolic model of an organism or community that the file does not name. It holds 11 reactions and 9 genes.

1. NAD+ phosphohydrolase, EC 3.6.1.22
   H2O + NAD => 2 H+ + AMP + Nicotinamide ribonucleotide  (cytosol)
   Genes: NODE_1_103981_103559 or NODE_11_113467_113922 or NODE_2_765288_764713 or NODE_48_11056_10292

2. ATP:nicotinamide-nucleotide adenylyltransferase, EC 2.7.7.1
   ATP + Nicotinamide ribonucleotide <=> PPi + NAD  (cytosol)
   Genes: NODE_3_434807_434172 or NODE_5_111784_113010

3. NADP+ glycohydrolase, EC 3.2.2.14, 3.2.2.6
   H2O + NADP => Nicotinamide + ADPribose 2'-phosphate  (cytosol)

4. Nicotinamide amidohydrolase, EC 3.5.1.19
   H2O + Nicotinamide => NH3 + Niacin  (cytosol)
   Genes: NODE_1_594903_594268

5. Nicotinate D-ribonucleotide:diphosphate phosphoribosyltransferase, EC 6.3.4.21, 2.4.2.11
   PRPP + Niacin => PPi + Nicotinate ribonucleotide  (cytosol)
   Genes: NODE_12_223676_222477

6. ATP:nicotinamide-nucleotide adenylyltransferase, EC 2.7.7.1
   ATP + Nicotinate ribonucleotide <=> PPi + Deamido-NAD  (cytosol)
   Genes: NODE_3_434807_434172 or NODE_5_111784_113010

7. deamido-NAD+:ammonia ligase (AMP-forming), EC 6.3.5.1
   NH3 + ATP + Deamido-NAD => PPi + 2 H+ + AMP + NAD  (cytosol)
   Genes: NODE_1_623029_622205

8. Deamido-NAD+:L-glutamine amido-ligase (AMP-forming), EC 6.3.5.1
   H2O + ATP + L-Glutamine + Deamido-NAD => PPi + 2 H+ + AMP + NAD + L-Glutamate  (cytosol)
   Genes: NODE_1_623029_622205

9. Deamino-NAD+ nucleotidohydrolase, EC 3.6.1.22
   H2O + Deamido-NAD => 2 H+ + AMP + Nicotinate ribonucleotide  (cytosol)
   Genes: NODE_1_103981_103559 or NODE_11_113467_113922 or NODE_2_765288_764713 or NODE_48_11056_10292

10. nicotinic acid mononucleotide pyrophosphorylase, EC 6.3.4.21, 2.4.2.11
   H2O + ATP + PRPP + Niacin => PPi + Phosphate + H+ + ADP + Nicotinate ribonucleotide  (cytosol)
   Genes: NODE_12_223676_222477

11. NAD+ glycohydrolase, EC 3.2.2.14, 3.2.2.6
   H2O + NAD => H+ + Nicotinamide + ADPribose  (cytosol)

Genes: NODE_1_103981_103559, NODE_11_113467_113922, NODE_2_765288_764713, NODE_48_11056_10292, NODE_3_434807_434172, NODE_5_111784_113010, NODE_1_623029_622205, NODE_1_594903_594268, NODE_12_223676_222477